Cell Envelope Biosynthesis in Clostridium ljungdahlii DSM 13528
Subsystem of Clostridium ljungdahlii DSM 13528 (ThierryMondeel/BST_2017_Gear-shifting), a genome-scale metabolic model of Clostridium ljungdahlii DSM 13528. It holds 16 reactions and 11 genes.

1. Murein D,D-carboxypeptidase (murein5p3p) (periplasm), EC 3.4.16.4
   H2O + Two linked disacharide pentapeptide and tripeptide murein units (uncrosslinked, middle of chain) → D-Alanine + Two linked disacharide tetrapeptide and tripeptide murein units (uncrosslinked, middle of chain)  (extracellular space)
   Genes: CLJU_RS05525 or CLJU_RS07045

2. Phosphoglucosamine mutase, EC 5.4.2.10
   D-Glucosamine 1-phosphate ⇌ D-Glucosamine 6-phosphate  (cytosol)
   Genes: CLJU_RS19915

3. Murein crosslinking transpeptidase 1A:(A2pm->D-ala) (periplasm)
   Two linked disacharide pentapeptide murein units (uncrosslinked, middle of chain) → D-Alanine + Two disacharide linked murein units, pentapeptide crosslinked tetrapeptide (A2pm->D-ala) (middle of chain)  (extracellular space)
   Genes: CLJU_RS03570 or CLJU_RS16730

4. Murein D,D-carboxypeptidase (murein5px4p) (periplasm), EC 3.4.16.4
   H2O + Two disacharide linked murein units, pentapeptide crosslinked tetrapeptide (A2pm->D-ala) (middle of chain) → D-Alanine + Two disacharide linked murein units, tetrapeptide corsslinked tetrapeptide (A2pm->D-ala) (middle of chain)  (extracellular space)
   Genes: CLJU_RS05525 or CLJU_RS07045

5. Murein crosslinking transpeptidase 1B:(A2pm->A2pm) (periplasm)
   Two linked disacharide pentapeptide murein units (uncrosslinked, middle of chain) → D-Alanyl-D-alanine + Two disacharide linked murein units, pentapeptide corsslinked tripeptide (A2pm->A2pm) (middle of chain)  (extracellular space)
   Genes: CLJU_RS16730

6. Murein crosslinking transpeptidase 1A:(A2pm->D-ala) (periplasm)
   Three linked disacharide pentapeptide murein units (uncrosslinked, middle of chain) → 2 D-Alanine + Three disacharide linked murein units (pentapeptide crosslinked tetrapeptide (A2pm->D-ala) tetrapeptide corsslinked tetrapeptide (A2pm->D-ala)) (middle of chain)  (extracellular space)
   Genes: CLJU_RS03570 or CLJU_RS16730

7. Murein D,D-carboxypeptidase (murein5px4px4p) (periplasm), EC 3.4.16.4
   H2O + Three disacharide linked murein units (pentapeptide crosslinked tetrapeptide (A2pm->D-ala) tetrapeptide corsslinked tetrapeptide (A2pm->D-ala)) (middle of chain) → D-Alanine + Three disacharide linked murein units (tetrapeptide crosslinked tetrapeptide (A2pm->D-ala) & tetrapeptide corsslinked tetrapeptide (A2pm->D-ala)) (middle of chain)  (extracellular space)
   Genes: CLJU_RS05525 or CLJU_RS07045

8. Murein D,D-carboxypeptidase (murein5p5p) (periplasm), EC 3.4.16.4
   H2O + Two linked disacharide pentapeptide murein units (uncrosslinked, middle of chain) → D-Alanine + Two linked disacharide pentapeptide and tetrapeptide murein units (uncrosslinked, middle of chain)  (extracellular space)
   Genes: CLJU_RS05525 or CLJU_RS07045

9. Murein D,D-carboxypeptidase (murein5p4p) (periplasm), EC 3.4.16.4
   H2O + Two linked disacharide pentapeptide and tetrapeptide murein units (uncrosslinked, middle of chain) → D-Alanine + Two linked disacharide tetrapeptide murein units (uncrosslinked, middle of chain)  (extracellular space)
   Genes: CLJU_RS05525 or CLJU_RS07045

10. Murein polymerizing transglycosylase 2 (three linked units)
   Two linked disacharide pentapeptide murein units (uncrosslinked, middle of chain) + Undecaprenyl-diphospho-N-acetylmuramoyl-(N-acetylglucosamine)-L-ala-D-glu-meso-2,6-diaminopimeloyl-D-ala-D-ala → H+ + Three linked disacharide pentapeptide murein units (uncrosslinked, middle of chain) + Undecaprenyl diphosphate  (extracellular space)
   Genes: CLJU_RS16730

11. Undecaprenyl-diphosphatase (periplasm)
   H2O + Undecaprenyl diphosphate → H+ + Phosphate + Undecaprenyl phosphate  (extracellular space)
   Genes: CLJU_RS07805 or CLJU_RS03055

12. Undecaprenyl phosphate transport (external to cytoplasm)
   Undecaprenyl phosphate [extracellular space] → Undecaprenyl phosphate [cytosol]

13. Phospho-N-acetylmuramoyl-pentapeptide-transferase (meso-2,6-diaminopimelate), EC 2.7.8.13
   Undecaprenyl phosphate + UDP-N-acetylmuramoyl-L-alanyl-D-glutamyl-meso-2,6-diaminopimeloyl-D-alanyl-D-alanine → Undecaprenyl-diphospho-N-acetylmuramoyl-L-alanyl-D-glutamyl-meso-2,6-diaminopimeloyl-D-alanyl-D-alanine + UMP  (cytosol)
   Genes: CLJU_RS05200

14. UDP-N-acetylglucosamine-N-acetylmuramyl-(pentapeptide)pyrophosphoryl-undecaprenol N-acetylglucosamine transferase, EC 2.4.1.227
   UDP-N-acetyl-D-glucosamine + Undecaprenyl-diphospho-N-acetylmuramoyl-L-alanyl-D-glutamyl-meso-2,6-diaminopimeloyl-D-alanyl-D-alanine → H+ + Undecaprenyl-diphospho-N-acetylmuramoyl-(N-acetylglucosamine)-L-ala-D-glu-meso-2,6-diaminopimeloyl-D-ala-D-ala + UDP  (cytosol)
   Genes: CLJU_RS01055 or CLJU_RS04600

15. PBP substrate translocator
   Undecaprenyl-diphospho-N-acetylmuramoyl-(N-acetylglucosamine)-L-ala-D-glu-meso-2,6-diaminopimeloyl-D-ala-D-ala [cytosol] ⇌ Undecaprenyl-diphospho-N-acetylmuramoyl-(N-acetylglucosamine)-L-ala-D-glu-meso-2,6-diaminopimeloyl-D-ala-D-ala [extracellular space]
   Genes: CLJU_RS05215

16. Murein polymerizing transglycosylase
   2 Undecaprenyl-diphospho-N-acetylmuramoyl-(N-acetylglucosamine)-L-ala-D-glu-meso-2,6-diaminopimeloyl-D-ala-D-ala → 2 H+ + Two linked disacharide pentapeptide murein units (uncrosslinked, middle of chain) + 2 Undecaprenyl diphosphate  (extracellular space)
   Genes: CLJU_RS16730